SR_RA_Cellulose (itsamit/BovineGut): D-Glutamine and D-glutamate metabolism
Organism: an organism or community that the file does not name
8 reactions and 6 genes.
The model file names no subsystems; reactions are grouped by the subsystem or pathway that their identifiers have in BiGG, VMH, KEGG or MetaCyc, so a group may be only a fragment of its pathway.

reaction | equation | compartment | EC | gene rule | PMID
rxn00193_c0sr: glutamate racemase | L-Glutamate <-> D-Glutamate | c0sr | 5.1.1.3 | fig|6666666.1104745.peg.1587 or fig|6666666.1104745.peg.635 | -
rxn01157_c0sr: D glutamate hydro lyase cyclizing 5 oxo D proline forming | D-Glutamate <-> 5-Oxo-D-proline + H2O | c0sr | 4.2.1.48 | fig|6666666.1104745.peg.2483 or fig|6666666.1104745.peg.97 | -
rxn02008_c0sr: UDP-N-acetylmuramoyl-L-alanine:D-glutamate ligase(ADP-forming) | UDP-N-acetylmuramoyl-L-alanine + D-Glutamate + ATP -> ADP + H+ + Phosphate + UDP-N-acetylmuramoyl-L-alanyl-D-glutamate | c0sr | 6.3.2.9 | unknown gene | -
rxn02286_c0sr: UDP-N-acetylmuramate:L-alanine ligase (ADP-forming) | ATP + L-Alanine + UDP-MurNAc -> H+ + Phosphate + ADP + UDP-N-acetylmuramoyl-L-alanine | c0sr | 6.3.2.8 | unknown gene | -
rxn00193_c0ra: glutamate racemase | L-Glutamate <-> D-Glutamate | c0ra | 5.1.1.3 | fig|6666666.1104744.peg.2600 | -
rxn01157_c0ra: D glutamate hydro lyase cyclizing 5 oxo D proline forming | D-Glutamate <-> 5-Oxo-D-proline + H2O | c0ra | 4.2.1.48 | fig|6666666.1104744.peg.3205 | -
rxn02008_c0ra: UDP-N-acetylmuramoyl-L-alanine:D-glutamate ligase(ADP-forming) | ATP + UDP-N-acetylmuramoyl-L-alanine + D-Glutamate -> UDP-N-acetylmuramoyl-L-alanyl-D-glutamate + Phosphate + ADP + H+ | c0ra | 6.3.2.9 | unknown gene | -
rxn02286_c0ra: UDP-N-acetylmuramate:L-alanine ligase (ADP-forming) | UDP-MurNAc + L-Alanine + ATP -> UDP-N-acetylmuramoyl-L-alanine + Phosphate + H+ + ADP | c0ra | 6.3.2.8 | unknown gene | -